One subsystem of SRR9275288.asm1 (Gibbons-Lab/2021_microbiome_course_data), a genome-scale metabolic model of an organism or community that the file does not name: 29 reactions and 31 genes.
The model file names no subsystems; reactions are grouped by the subsystem or pathway that their identifiers have in BiGG, VMH, KEGG or MetaCyc, so a group may be only a fragment of its pathway.

- L-Aspartate + GTP + IMP -> N6-(1,2-Dicarboxyethyl)-AMP + GDP + 2 H+ + Phosphate in the cytosol. Adenylosuccinate synthase (EC 6.3.4.4), encoded by k141_24_74.
- N6-(1,2-Dicarboxyethyl)-AMP <-> AMP + Fumarate in the cytosol. Adenylsuccinate lyase (EC 4.3.2.2), encoded by k141_23_120 or k141_39_22.
- (S)-2-[5-Amino-1-(5-phospho-D-ribosyl)imidazole-4-carboxamido]succinate <-> 5-Amino-1-(5-Phospho-D-ribosyl)imidazole-4-carboxamide + Fumarate in the cytosol. Adenylosuccinate lyase (EC 4.3.2.2), encoded by k141_23_120 or k141_39_22.
- 10-Formyltetrahydrofolate + 5-Amino-1-(5-Phospho-D-ribosyl)imidazole-4-carboxamide <-> 5-Formamido-1-(5-phospho-D-ribosyl)imidazole-4-carboxamide + 5,6,7,8-Tetrahydrofolate in the cytosol. Phosphoribosylaminoimidazolecarboxamide formyltransferase (EC 2.1.2.3), encoded by k141_41_216.
- H2O + IMP <-> 5-Formamido-1-(5-phospho-D-ribosyl)imidazole-4-carboxamide in the cytosol. IMP cyclohydrolase (EC 2.1.2.3, 3.5.4.10), encoded by k141_41_216.
- 10-Formyltetrahydrofolate + N1-(5-Phospho-D-ribosyl)glycinamide <-> N2-Formyl-N1-(5-phospho-D-ribosyl)glycinamide + H+ + 5,6,7,8-Tetrahydrofolate in the cytosol. Phosphoribosylglycinamide formyltransferase (EC 2.1.2.2), encoded by k141_23_150 or k141_23_156 or k141_23_157.
- ATP + N2-Formyl-N1-(5-phospho-D-ribosyl)glycinamide + L-Glutamine + H2O -> ADP + 2-(Formamido)-N1-(5-phospho-D-ribosyl)acetamidine + L-Glutamate + 2 H+ + Phosphate in the cytosol. Phosphoribosylformylglycinamidine synthase (EC 6.3.5.3), encoded by k141_23_152.
- ATP + 2-(Formamido)-N1-(5-phospho-D-ribosyl)acetamidine -> ADP + 5-amino-1-(5-phospho-D-ribosyl)imidazole + H+ + Phosphate in the cytosol. Phosphoribosylaminoimidazole synthase (EC 6.3.3.1), encoded by k141_23_156 or k141_23_157.
- 5-amino-1-(5-phospho-D-ribosyl)imidazole + ATP + Bicarbonate -> 5-phosphoribosyl-5-carboxyaminoimidazole + ADP + H+ + Phosphate in the cytosol. Phosphoribosylaminoimidazole carboxylase (EC 6.3.4.18), encoded by k141_23_160 or k141_23_161.
- 5-amino-1-(5-phospho-D-ribosyl)imidazole-4-carboxylate <-> 5-phosphoribosyl-5-carboxyaminoimidazole in the cytosol. Phosphoribosylaminoimidazole carboxylase (mutase rxn) (EC 5.4.99.18), encoded by k141_23_161.
- (S)-Dihydroorotate + Fumarate -> Orotate + Succinate in the cytosol. Fumarate dependent DHORD (EC 1.3.98.1), encoded by k141_7_10.
- Orotidine 5'-phosphate + Diphosphate <-> Orotate + 5-Phospho-alpha-D-ribose 1-diphosphate in the cytosol. Orotate phosphoribosyltransferase (EC 2.4.2.10), encoded by k141_41_171.
- L-Glutamine + H2O + 5-Phospho-alpha-D-ribose 1-diphosphate -> L-Glutamate + Diphosphate + 5-Phospho-beta-D-ribosylamine in the cytosol. Glutamine phosphoribosyldiphosphate amidotransferase (EC 2.4.2.14), encoded by k141_23_155.
- ATP + Glycine + 5-Phospho-beta-D-ribosylamine <-> ADP + N1-(5-Phospho-D-ribosyl)glycinamide + H+ + Phosphate in the cytosol. Phosphoribosylglycinamide synthase (EC 6.3.4.13), encoded by k141_23_156 or k141_23_157.
- ATP + Formate + N1-(5-Phospho-D-ribosyl)glycinamide -> ADP + N2-Formyl-N1-(5-phospho-D-ribosyl)glycinamide + H+ + Phosphate in the cytosol. GAR transformylase-T (EC 2.1.2.-), encoded by k141_23_150.
- L-Aspartate + Carbamoyl phosphate -> N-Carbamoyl-L-aspartate + H+ + Phosphate in the cytosol. Aspartate carbamoyltransferase (EC 2.1.3.2), encoded by k141_23_139 or k141_41_165.
- (S)-Dihydroorotate + H2O <-> N-Carbamoyl-L-aspartate + H+ in the cytosol. Dihydroorotase (EC 3.5.2.3), encoded by k141_41_165 or k141_41_167.
- ATP + L-Glutamine + H2O + UTP -> ADP + CTP + L-Glutamate + 2 H+ + Phosphate in the cytosol. CTP synthase (glutamine) (EC 6.3.4.2), encoded by k141_41_112.
- (S)-Dihydroorotate + Ubiquinone-8 -> Orotate + Ubiquinol-8 in the cytosol. Dihydoorotic acid dehydrogenase (quinone8), encoded by k141_41_170 or k141_7_10.
- (S)-Dihydroorotate + Menaquinone 8 -> Menaquinol 8 + Orotate in the cytosol. Dihydroorotic acid (menaquinone-8), encoded by k141_41_170 or k141_7_10 or (k141_41_169 and k141_41_170).
- (S)-Dihydroorotate + O2 -> Hydrogen peroxide + Orotate in the cytosol. Dihydoorotic acid dehydrogenase  irreversible (EC 1.3.99.11), encoded by k141_41_170.
- H2O + IMP + Nicotinamide adenine dinucleotide -> H+ + Nicotinamide adenine dinucleotide - reduced + Xanthosine 5'-phosphate in the cytosol. IMP dehydrogenase (EC 1.1.1.205), encoded by k141_23_225 or k141_41_182 or (k141_23_225 and k141_41_182).
- ATP + Ammonium + Xanthosine 5'-phosphate -> AMP + GMP + 2 H+ + Diphosphate in the cytosol. GMP synthase (EC 6.3.5.2), encoded by k141_19_45 or k141_41_88.
- DATP + GMP <-> DADP + GDP in the cytosol. Guanylate kinase  GMPdATP (EC 2.7.4.8), encoded by k141_23_137.
- ATP + L-Glutamine + H2O + Xanthosine 5'-phosphate -> AMP + L-Glutamate + GMP + 2 H+ + Diphosphate in the cytosol. GMP synthase (EC 6.3.5.2), encoded by k141_19_45 or k141_41_88.
- H+ + Orotidine 5'-phosphate -> CO2 + UMP in the cytosol. Orotidine-5'-phosphate decarboxylase (EC 4.1.1.23), encoded by k141_23_138 or k141_41_168 or k141_41_171.
- 5-amino-1-(5-phospho-D-ribosyl)imidazole-4-carboxylate + L-Aspartate + ATP -> (S)-2-[5-Amino-1-(5-phospho-D-ribosyl)imidazole-4-carboxamido]succinate + ADP + H+ + Phosphate in the cytosol. Phosphoribosylaminoimidazolesuccinocarboxamide synthase (EC 6.3.2.6), encoded by k141_23_151.
- Alpha-D-Ribose 5-phosphate + Uracil <-> H2O + Pseudouridine 5 phosphate in the cytosol. YUMP synthetase, encoded by k141_23_199 or k141_23_313 or k141_41_219 or (k141_39_306 and k141_41_219).
- H2O + Nicotinamide adenine dinucleotide + Uracil <-> Barbiturate + H+ + Nicotinamide adenine dinucleotide - reduced in the cytosol. MNXR70450, no gene assigned.

Genes: k141_23_120, k141_39_22, k141_24_74, k141_41_216, k141_23_160, k141_23_161, k141_23_139, k141_41_165, k141_41_112, k141_41_170, k141_7_10, k141_41_169, k141_41_167, k141_23_150, k141_23_156, k141_23_157, k141_23_137, k141_23_155, k141_19_45, k141_41_88, k141_23_225, k141_41_182, k141_23_138, k141_41_168, k141_41_171, k141_23_151, k141_23_152, k141_23_199, k141_23_313, k141_41_219, k141_39_306

Subsystem: Purine and Pyrimidine Biosynthesis